Pyrimidine metabolism in an organism or community that the file does not name
Subsystem of SRR9206312.asm1 (Gibbons-Lab/2021_microbiome_course_data), a genome-scale metabolic model of an organism or community that the file does not name. It holds 20 reactions and 7 genes.
The model file names no subsystems; reactions are grouped by the subsystem or pathway that their identifiers have in BiGG, VMH, KEGG or MetaCyc, so a group may be only a fragment of its pathway.

1. DATP:cytidine 5'-phosphotransferase, EC 2.7.1.48
   Cytidine + DATP => CMP + DADP + H+  (cytosol)
   Genes: k141_22_12
   KEGG R01548; MetaNetX MNXR97172

2. DATP:uridine 5'-phosphotransferase, EC 2.7.1.48
   DATP + Uridine => DADP + H+ + UMP  (cytosol)
   Genes: k141_22_12
   KEGG R01549; MetaNetX MNXR97177

3. DCMP deaminase, EC 3.5.4.12
   DCMP + H2O + H+ => DUMP + Ammonium  (cytosol)
   Genes: k141_20_77 or k141_23_38
   Rhea 22924, 22925; KEGG R01663; MetaNetX MNXR97185

4. DGTP:cytidine 5'-phosphotransferase, EC 2.7.1.48
   Cytidine + DGTP => CMP + DGDP + H+  (cytosol)
   Genes: k141_22_12
   KEGG R02091; MetaNetX MNXR97326

5. DGTP:uridine 5'-phosphotransferase, EC 2.7.1.48
   DGTP + Uridine => DGDP + H+ + UMP  (cytosol)
   Genes: k141_22_12
   KEGG R01880; MetaNetX MNXR97351

6. Dihydropyrimidinase, EC 3.5.2.2
   5,6-dihydrouracil + H2O => N-Carbamoyl-beta-alanine + H+  (cytosol)
   Rhea 16121, 16122; KEGG R02269; MetaNetX MNXR97432

7. Beta-ureidopropionase, EC 3.5.1.6
   N-Carbamoyl-beta-alanine + H2O + 2 H+ => Beta-Alanine + CO2 + Ammonium  (cytosol)
   Genes: k141_30_205
   Rhea 11184, 11185; KEGG R00905; MetaNetX MNXR96347

8. DTTP:cytidine 5'-phosphotransferase, EC 2.7.1.48
   Cytidine + DTTP => CMP + DTDP + H+  (cytosol)
   Genes: k141_22_12
   KEGG R02096; MetaNetX MNXR97808

9. DTTP:uridine 5'-phosphotransferase, EC 2.7.1.48
   DTTP + Uridine => DTDP + H+ + UMP  (cytosol)
   Genes: k141_22_12
   KEGG R02097; MetaNetX MNXR97811

10. RNTR3_2
   CTP + Reduced FMN => DCTP + FMN C17H19N4O9P + H2O  (cytosol)
   Genes: k141_82_39

11. DCTP:cytidine 5'-phosphotransferase, EC 2.7.1.48
   Cytidine + DCTP => CMP + DCDP + H+  (cytosol)
   Genes: k141_22_12
   KEGG R02371; MetaNetX MNXR97200

12. DCTP:uridine 5'-phosphotransferase, EC 2.7.1.48
   DCTP + Uridine => DCDP + H+ + UMP  (cytosol)
   Genes: k141_22_12
   KEGG R02327; MetaNetX MNXR97206

13. RNTR4_2
   Reduced FMN + UTP => DUTP + FMN C17H19N4O9P + H2O  (cytosol)
   Genes: k141_82_39

14. DUTP:cytidine 5'-phosphotransferase, EC 2.7.1.48
   Cytidine + DUTP <=> CMP + DUDP + H+  (cytosol)
   Genes: k141_22_12
   KEGG R02372; MetaNetX MNXR97821

15. DUTP:uridine 5'-phosphotransferase, EC 2.7.1.48
   DUTP + Uridine => DUDP + H+ + UMP  (cytosol)
   Genes: k141_22_12
   KEGG R02332; MetaNetX MNXR97823

16. UTP:cytidine 5'-phosphotransferase, EC 2.7.1.48
   Cytidine + UTP => CMP + H+ + UDP  (cytosol)
   Genes: k141_22_12
   KEGG R00516; MetaNetX MNXR105173

17. UTP:uridine 5'-phosphotransferase, EC 2.7.1.48
   Uridine + UTP => H+ + UDP + UMP  (cytosol)
   Genes: k141_22_12
   KEGG R00967; MetaNetX MNXR105177

18. ITP:cytidine 5'-phosphotransferase, EC 2.7.1.48
   Cytidine + ITP => CMP + H+ + IDP  (cytosol)
   Genes: k141_119_91 or k141_22_12
   KEGG R00962; MetaNetX MNXR100885

19. Pyruvate kinase(5), EC 2.7.1.40
   H+ + IDP + Phosphoenolpyruvate => ITP + Pyruvate  (cytosol)
   Genes: k141_137_83
   KEGG R00724; MetaNetX MNXR103374

20. Uridine kinase (ITP:Uridine), EC 2.7.1.48
   ITP + Uridine => H+ + IDP + UMP  (cytosol)
   Genes: k141_119_91 or k141_22_12
   KEGG R00970; MetaNetX MNXR105164